iCW773_retgems (tibbdc/mcCGL1): Cell Envelope Biosynthesis
Organism: Corynebacterium glutamicum ATCC 13032
64 reactions and 18 genes.
The model file names no subsystems; reactions are grouped by the subsystem or pathway that their identifiers have in BiGG, VMH, KEGG or MetaCyc, so a group may be only a fragment of its pathway.

- 3-Oxodecanoyl-[acyl-carrier protein] + H+ + NADPH => (R)-3-Hydroxydecanoyl-[acyl-carrier protein] + NADP+ in the cytosol. 3-oxoacyl-[acyl-carrier-protein] reductase (n-C10:0) (3OAR100) (EC 1.1.1.100), encoded by CGL_RS01500 and CGL_RS03705.
- (R)-3-Hydroxydecanoyl-[acyl-carrier protein] => H2O + trans-Dec-2-enoyl-[acyl-carrier protein] in the cytosol. 3-hydroxyacyl-[acyl-carrier-protein] dehydratase (n-C10:0) (3HAD100) (EC 2.3.1.85), encoded by CGL_RS01515.
- H+ + NADH + trans-Dec-2-enoyl-[acyl-carrier protein] => Decanoyl-ACP (n-C10:0ACP) + NAD+ in the cytosol. enoyl-[acyl-carrier-protein] reductase (NADH) (n-C10:0) (EAR100x) (EC 1.3.1.9), encoded by CGL_RS03590.
- H+ + NADPH + trans-Dec-2-enoyl-[acyl-carrier protein] => Decanoyl-ACP (n-C10:0ACP) + NADP+ in the cytosol. enoyl-[acyl-carrier-protein] reductase (NADPH) (n-C10:0) (EAR100y) (EC 1.3.1.10), encoded by CGL_RS03590.
- trans-Dec-2-enoyl-[acyl-carrier protein] => cis-dec-3-enoyl-[acyl-carrier protein] (n-C10:1) in the cytosol. trans-2-decenoyl-ACP isomerase (T2DECAI), no gene assigned.
- 3-Oxododecanoyl-[acyl-carrier protein] + H+ + NADPH => (R)-3-Hydroxydodecanoyl-[acyl-carrier protein] + NADP+ in the cytosol. 3-oxoacyl-[acyl-carrier-protein] reductase (n-C12:0) (3OAR120) (EC 1.1.1.100), encoded by CGL_RS01500 and CGL_RS03705.
- (R)-3-Hydroxydodecanoyl-[acyl-carrier protein] => H2O + trans-Dodec-2-enoyl-[acyl-carrier protein] in the cytosol. 3-hydroxyacyl-[acyl-carrier-protein] dehydratase (n-C12:0) (3HAD120) (EC 2.3.1.85), encoded by CGL_RS01515.
- H+ + NADH + trans-Dodec-2-enoyl-[acyl-carrier protein] => Dodecanoyl-ACP (n-C12:0ACP) + NAD+ in the cytosol. enoyl-[acyl-carrier-protein] reductase (NADH) (n-C12:0) (EAR120x) (EC 1.3.1.9), encoded by CGL_RS03590.
- H+ + NADPH + trans-Dodec-2-enoyl-[acyl-carrier protein] => Dodecanoyl-ACP (n-C12:0ACP) + NADP+ in the cytosol. enoyl-[acyl-carrier-protein] reductase (NADPH) (n-C12:0) (EAR120y) (EC 1.3.1.10), encoded by CGL_RS03590.
- 3-Oxotetradecanoyl-[acyl-carrier protein] + H+ + NADPH => (R)-3-Hydroxytetradecanoyl-[acyl-carrier protein] + NADP+ in the cytosol. 3-oxoacyl-[acyl-carrier-protein] reductase (n-C14:0) (3OAR140) (EC 1.1.1.100), encoded by CGL_RS01500 and CGL_RS03705.
- (R)-3-Hydroxytetradecanoyl-[acyl-carrier protein] => H2O + trans-Tetradec-2-enoyl-[acyl-carrier protein] in the cytosol. 3-hydroxyacyl-[acyl-carrier-protein] dehydratase (n-C14:0) (3HAD140) (EC 2.3.1.85), encoded by CGL_RS01515.
- H+ + NADH + trans-Tetradec-2-enoyl-[acyl-carrier protein] => Myristoyl-ACP (n-C14:0ACP) + NAD+ in the cytosol. enoyl-[acyl-carrier-protein] reductase (NADH) (n-C14:0) (EAR140x) (EC 1.3.1.9), encoded by CGL_RS03590.
- H+ + NADPH + trans-Tetradec-2-enoyl-[acyl-carrier protein] => Myristoyl-ACP (n-C14:0ACP) + NADP+ in the cytosol. enoyl-[acyl-carrier-protein] reductase (NADPH) (n-C14:0) (EAR140y) (EC 1.3.1.10), encoded by CGL_RS03590.
- 3-Oxohexadecanoyl-[acyl-carrier protein] + H+ + NADPH => R-3-hydroxypalmitoyl-[acyl-carrier protein] + NADP+ in the cytosol. 3-oxoacyl-[acyl-carrier-protein] reductase (n-C16:0) (3OAR160) (EC 1.1.1.100), encoded by CGL_RS01500 and CGL_RS03705.
- R-3-hydroxypalmitoyl-[acyl-carrier protein] => H2O + trans-Hexadec-2-enoyl-[acyl-carrier protein] in the cytosol. 3-hydroxyacyl-[acyl-carrier-protein] dehydratase (n-C16:0) (3HAD160) (EC 2.3.1.85), encoded by CGL_RS01515.
- H+ + NADH + trans-Hexadec-2-enoyl-[acyl-carrier protein] => NAD+ + Palmitoyl-ACP (n-C16:0ACP) in the cytosol. enoyl-[acyl-carrier-protein] reductase (NADH) (n-C16:0) (EAR160x) (EC 1.3.1.9), encoded by CGL_RS03590.
- H+ + NADPH + trans-Hexadec-2-enoyl-[acyl-carrier protein] => NADP+ + Palmitoyl-ACP (n-C16:0ACP) in the cytosol. enoyl-[acyl-carrier-protein] reductase (NADPH) (n-C16:0) (EAR160y) (EC 1.3.1.10), encoded by CGL_RS03590.
- 3-Oxooctadecanoyl-[acyl-carrier protein] + H+ + NADPH => (R)-3-Hydroxyoctadecanoyl-[acyl-carrier protein] + NADP+ in the cytosol. 3-oxoacyl-[acyl-carrier-protein] reductase (n-C18:0) (3OAR180) (EC 1.1.1.100), encoded by CGL_RS01500 and CGL_RS03705.
- (R)-3-Hydroxyoctadecanoyl-[acyl-carrier protein] => H2O + trans-octadec-2-enoyl-[acyl-carrier protein] in the cytosol. 3-hydroxyacyl-[acyl-carrier-protein] dehydratase (n-C18:0) (3HAD180) (EC 2.3.1.85), encoded by CGL_RS01515.
- H+ + NADH + trans-octadec-2-enoyl-[acyl-carrier protein] => NAD+ + Octadecanoyl-ACP (n-C18:0ACP) in the cytosol. enoyl-[acyl-carrier-protein] reductase (NADH) (n-C18:0) (EAR180x) (EC 1.3.1.9), encoded by CGL_RS03590.
- H+ + NADPH + trans-octadec-2-enoyl-[acyl-carrier protein] => NADP+ + Octadecanoyl-ACP (n-C18:0ACP) in the cytosol. enoyl-[acyl-carrier-protein] reductase (NADPH) (n-C18:0) (EAR180y) (EC 1.3.1.10), encoded by CGL_RS03590.
- Acetoacetyl-ACP + H+ + NADPH => (3R)-3-Hydroxyacyl-[acyl-carrier protein] + NADP+ in the cytosol. 3-oxoacyl-[acyl-carrier-protein] reductase (n-C4:0) (3OAR40) (EC 1.1.1.100), encoded by CGL_RS01500 and CGL_RS03705.
- (3R)-3-Hydroxyacyl-[acyl-carrier protein] => But-2-enoyl-[acyl-carrier protein] + H2O in the cytosol. 3-hydroxyacyl-[acyl-carrier-protein] dehydratase (n-C4:0) (3HAD40) (EC 4.2.1.58), encoded by CGL_RS01515.
- But-2-enoyl-[acyl-carrier protein] + H+ + NADH => Butyryl-ACP (n-C4:0ACP) + NAD+ in the cytosol. enoyl-[acyl-carrier-protein] reductase (NADH) (n-C4:0) (EAR40x) (EC 1.3.1.9), encoded by CGL_RS03590.
- But-2-enoyl-[acyl-carrier protein] + H+ + NADPH => Butyryl-ACP (n-C4:0ACP) + NADP+ in the cytosol. enoyl-[acyl-carrier-protein] reductase (NADPH) (n-C4:0) (EAR40y) (EC 1.3.1.10), encoded by CGL_RS03590.
- 3-Oxohexanoyl-[acyl-carrier protein] + H+ + NADPH => (R)-3-Hydroxyhexanoyl-[acyl-carrier protein] + NADP+ in the cytosol. 3-oxoacyl-[acyl-carrier-protein] reductase (n-C6:0) (3OAR60) (EC 1.1.1.100), encoded by CGL_RS01500 and CGL_RS03705.
- (R)-3-Hydroxyhexanoyl-[acyl-carrier protein] => H2O + trans-Hex-2-enoyl-[acyl-carrier protein] in the cytosol. 3-hydroxyacyl-[acyl-carrier-protein] dehydratase (n-C6:0) (3HAD60) (EC 2.3.1.85), encoded by CGL_RS01515.
- H+ + NADH + trans-Hex-2-enoyl-[acyl-carrier protein] => Hexanoyl-ACP (n-C6:0ACP) + NAD+ in the cytosol. enoyl-[acyl-carrier-protein] reductase (NADH) (n-C6:0) (EAR60x) (EC 1.3.1.9), encoded by CGL_RS03590.
- H+ + NADPH + trans-Hex-2-enoyl-[acyl-carrier protein] => Hexanoyl-ACP (n-C6:0ACP) + NADP+ in the cytosol. enoyl-[acyl-carrier-protein] reductase (NADPH) (n-C6:0) (EAR60y) (EC 1.3.1.10), encoded by CGL_RS03590.
- 3-Oxooctanoyl-[acyl-carrier protein] + H+ + NADPH => (R)-3-Hydroxyoctanoyl-[acyl-carrier protein] + NADP+ in the cytosol. 3-oxoacyl-[acyl-carrier-protein] reductase (n-C8:0) (3OAR80) (EC 1.1.1.100), encoded by CGL_RS01500 and CGL_RS03705.
- (R)-3-Hydroxyoctanoyl-[acyl-carrier protein] => H2O + trans-Oct-2-enoyl-[acyl-carrier protein] in the cytosol. 3-hydroxyacyl-[acyl-carrier-protein] dehydratase (n-C8:0) (3HAD80) (EC 2.3.1.85), encoded by CGL_RS01515.
- H+ + NADH + trans-Oct-2-enoyl-[acyl-carrier protein] => NAD+ + Octanoyl-ACP (n-C8:0ACP) in the cytosol. enoyl-[acyl-carrier-protein] reductase (NADH) (n-C8:0) (EAR80x) (EC 1.3.1.9), encoded by CGL_RS03590.
- H+ + NADPH + trans-Oct-2-enoyl-[acyl-carrier protein] => NADP+ + Octanoyl-ACP (n-C8:0ACP) in the cytosol. enoyl-[acyl-carrier-protein] reductase (NADPH) (n-C8:0) (EAR80y) (EC 1.3.1.10), encoded by CGL_RS03590.
- 2 D-Alanine + ATP => ADP + D-Alanyl-D-alanine + H+ + Phosphate in the cytosol. D-alanine-D-alanine ligase (reversible) (ALAALAr) (EC 6.3.2.4), encoded by CGL_RS06575.
- D-Alanyl-D-alanine + ATP + UDP-N-acetylmuramoyl-L-alanyl-D-gamma-glutamyl-meso-2,6-diaminopimelate => ADP + H+ + Phosphate + UDP-N-acetylmuramoyl-L-alanyl-D-glutamyl-meso-2,6-diaminopimeloyl-D-alanyl-D-alanine in the cytosol. UDP-N-acetylmuramoyl-L-alanyl-D-glutamyl-meso-2,6-diaminopimeloyl-D-alanyl-D-alanine synthetase (UGMDDS) (EC 6.3.2.10), encoded by CGL_RS10735.
- Undecaprenyl phosphate + UDP-N-acetylmuramoyl-L-alanyl-D-glutamyl-meso-2,6-diaminopimeloyl-D-alanyl-D-alanine => Undecaprenyl-diphospho-N-acetylmuramoyl-L-alanyl-D-glutamyl-meso-2,6-diaminopimeloyl-D-alanyl-D-alanine + UMP in the cytosol. phospho-N-acetylmuramoyl-pentapeptide-transferase (meso-2,6-diaminopimelate) (PAPPT3) (EC 2.7.8.13), encoded by mraY.
- UDP-N-acetyl-D-glucosamine + Undecaprenyl-diphospho-N-acetylmuramoyl-L-alanyl-D-glutamyl-meso-2,6-diaminopimeloyl-D-alanyl-D-alanine => H+ + Undecaprenyl-diphospho-N-acetylmuramoyl-(N-acetylglucosamine)-L-ala-D-glu-meso-2,6-diaminopimeloyl-D-ala-D-ala + UDP in the cytosol. UDP-N-acetylglucosamine-N-acetylmuramyl-(pentapeptide)pyrophosphoryl-undecaprenol N-acetylglucosamine transferase (UAGPT3) (EC 2.4.1.227), encoded by murG(Cgl2158).
- Acetyl-CoA + D-Glucosamine 1-phosphate => N-Acetyl-D-glucosamine 1-phosphate + CoA + H+ in the cytosol. glucosamine-1-phosphate N-acetyltransferase (G1PACT) (EC 2.3.1.157), encoded by glmU.
- N-Acetyl-D-glucosamine 1-phosphate + H+ + UTP => Diphosphate + UDP-N-acetyl-D-glucosamine in the cytosol. UDP-N-acetylglucosamine diphosphorylase (UAGDP) (EC 2.3.1.157), encoded by glmU.
- D-Fructose 6-phosphate + L-Glutamine => D-Glucosamine 6-phosphate + L-Glutamate in the cytosol. glutamine-fructose-6-phosphate transaminase (GF6PTA) (EC 2.6.1.16), encoded by glmS.
- D-Glutamate => L-Glutamate in the cytosol. glutamate racemase (GLUR) (EC 5.1.1.3), encoded by murI(Cgl2509).
- D-Glucosamine 1-phosphate => D-Glucosamine 6-phosphate in the cytosol. phosphoglucosamine mutase (PGAMT) (EC 5.4.2.10), encoded by glmM.
- L-Alanine + ATP + UDP-N-acetylmuramate => ADP + H+ + Phosphate + UDP-N-acetylmuramoyl-L-alanine in the cytosol. UDP-N-acetylmuramoyl-L-alanine synthetase (UAMAS) (EC 6.3.2.8), encoded by murC(Cgl2157).
- ATP + D-Glutamate + UDP-N-acetylmuramoyl-L-alanine => ADP + H+ + Phosphate + UDP-N-acetylmuramoyl-L-alanyl-D-glutamate in the cytosol. UDP-N-acetylmuramoyl-L-alanyl-D-glutamate synthetase (UAMAGS) (EC 6.3.2.9), encoded by murD(Cgl2160).
- meso-2,6-Diaminoheptanedioate + ATP + UDP-N-acetylmuramoyl-L-alanyl-D-glutamate => ADP + H+ + Phosphate + UDP-N-acetylmuramoyl-L-alanyl-D-gamma-glutamyl-meso-2,6-diaminopimelate in the cytosol. UDP-N-acetylmuramoyl-L-alanyl-D-glutamyl-meso-2,6-diaminopimelate synthetase (UAAGDS) (EC 6.3.2.13), encoded by murE(Cgl2163).
- H2O + Undecaprenyl diphosphate => H+ + Phosphate + Undecaprenyl phosphate in the cytosol. undecaprenyl-diphosphatase (UDCPDP) (EC 3.6.1.27), encoded by CGL_RS07590.
- UDPgalactose => UDP-D-galacto-1,4-furanose in the cytosol. UDPgalactopyranose mutase (UDPGALM) (EC 5.4.99.9), encoded by glf.
- 3-oxo-cis-dodec-5-enoyl-[acyl-carrier protein] + H+ + NADPH => (R)-3-hydroxy-cis-dodec-5-enoyl-[acyl-carrier protein] + NADP+ in the cytosol. 3-oxoacyl-[acyl-carrier-protein] reductase (n-C12:1) (3OAR121) (EC 1.1.1.100), encoded by CGL_RS01500 and CGL_RS03705.
- (R)-3-hydroxy-cis-dodec-5-enoyl-[acyl-carrier protein] => H2O + trans-3-cis-5-dodecenoyl-[acyl-carrier protein] in the cytosol. 3-hydroxyacyl-[acyl-carrier-protein] dehydratase (n-C12:1) (3HAD121) (EC 2.3.1.85), encoded by CGL_RS01515.
- H+ + NADH + trans-3-cis-5-dodecenoyl-[acyl-carrier protein] => cis-dodec-5-enoyl-[acyl-carrier protein] (n-C12:1) + NAD+ in the cytosol. enoyl-[acyl-carrier-protein] reductase (NADH) (n-C12:1) (EAR121x) (EC 1.3.1.9), encoded by CGL_RS03590.
- H+ + NADPH + trans-3-cis-5-dodecenoyl-[acyl-carrier protein] => cis-dodec-5-enoyl-[acyl-carrier protein] (n-C12:1) + NADP+ in the cytosol. enoyl-[acyl-carrier-protein] reductase (NADPH) (n-C12:1) (EAR121y) (EC 1.3.1.10), encoded by CGL_RS03590.
- 3-oxo-cis-myristol-7-eoyl-[acyl-carrier protein] + H+ + NADPH => (R)-3-hydroxy-cis-myristol-7-eoyl-[acyl-carrier protein] + NADP+ in the cytosol. 3-oxoacyl-[acyl-carrier-protein] reductase (n-C14:1) (3OAR141) (EC 1.1.1.100), encoded by CGL_RS01500 and CGL_RS03705.
- (R)-3-hydroxy-cis-myristol-7-eoyl-[acyl-carrier protein] => H2O + trans-3-cis-7-myristoleoyl-[acyl-carrier protein] in the cytosol. 3-hydroxyacyl-[acyl-carrier-protein] dehydratase (n-C14:1) (3HAD141) (EC 2.3.1.85), encoded by CGL_RS01515.
- H+ + NADH + trans-3-cis-7-myristoleoyl-[acyl-carrier protein] => NAD+ + cis-tetradec-7-enoyl-[acyl-carrier protein] (n-C14:1) in the cytosol. enoyl-[acyl-carrier-protein] reductase (NADH) (n-C14:1) (EAR141x) (EC 1.3.1.9), encoded by CGL_RS03590.
- H+ + NADPH + trans-3-cis-7-myristoleoyl-[acyl-carrier protein] => NADP+ + cis-tetradec-7-enoyl-[acyl-carrier protein] (n-C14:1) in the cytosol. enoyl-[acyl-carrier-protein] reductase (NADPH) (n-C14:1) (EAR141y) (EC 1.3.1.10), encoded by CGL_RS03590.
- 3-oxo-cis-palm-9-eoyl-[acyl-carrier protein] + H+ + NADPH => (R)-3-hydroxy-cis-palm-9-eoyl-[acyl-carrier protein] + NADP+ in the cytosol. 3-oxoacyl-[acyl-carrier-protein] reductase (n-C16:1) (3OAR161) (EC 1.1.1.100), encoded by CGL_RS01500 and CGL_RS03705.
- (R)-3-hydroxy-cis-palm-9-eoyl-[acyl-carrier protein] => H2O + trans-3-cis-9-palmitoleoyl-[acyl-carrier protein] in the cytosol. 3-hydroxyacyl-[acyl-carrier-protein] dehydratase (n-C16:1) (3HAD161) (EC 2.3.1.85), encoded by CGL_RS01515.
- H+ + NADH + trans-3-cis-9-palmitoleoyl-[acyl-carrier protein] => cis-hexadec-9-enoyl-[acyl-carrier protein] (n-C16:1) + NAD+ in the cytosol. enoyl-[acyl-carrier-protein] reductase (NADH) (n-C16:1) (EAR161x) (EC 1.3.1.9), encoded by CGL_RS03590.
- H+ + NADPH + trans-3-cis-9-palmitoleoyl-[acyl-carrier protein] => cis-hexadec-9-enoyl-[acyl-carrier protein] (n-C16:1) + NADP+ in the cytosol. enoyl-[acyl-carrier-protein] reductase (NADPH) (n-C16:1) (EAR161y) (EC 1.3.1.10), encoded by CGL_RS03590.
- 3-oxo-cis-vacc-11-enoyl-[acyl-carrier protein] + H+ + NADPH => (R)-3-hydroxy-cis-vacc-11-enoyl-[acyl-carrier protein] + NADP+ in the cytosol. 3-oxoacyl-[acyl-carrier-protein] reductase (n-C18:1) (3OAR181) (EC 1.1.1.100), encoded by CGL_RS01500 and CGL_RS03705.
- (R)-3-hydroxy-cis-vacc-11-enoyl-[acyl-carrier protein] => H2O + trans-3-cis-11-vacceoyl-[acyl-carrier protein] in the cytosol. 3-hydroxyacyl-[acyl-carrier-protein] dehydratase (n-C18:1) (3HAD181) (EC 2.3.1.85), encoded by CGL_RS01515.
- H+ + NADH + trans-3-cis-11-vacceoyl-[acyl-carrier protein] => NAD+ + cis-octadec-11-enoyl-[acyl-carrier protein] (n-C18:1) in the cytosol. enoyl-[acyl-carrier-protein] reductase (NADH) (n-C18:1) (EAR181x) (EC 1.3.1.9), encoded by CGL_RS03590.
- H+ + NADPH + trans-3-cis-11-vacceoyl-[acyl-carrier protein] => NADP+ + cis-octadec-11-enoyl-[acyl-carrier protein] (n-C18:1) in the cytosol. enoyl-[acyl-carrier-protein] reductase (NADPH) (n-C18:1) (EAR181y) (EC 1.3.1.10), encoded by CGL_RS03590.
- dTTP + D-Glucose 1-phosphate + H+ => dTDPglucose + Diphosphate in the cytosol. glucose-1-phosphate thymidylyltransferase (G1PTT) (EC 2.7.7.24), encoded by rfbA.